Nostoc-punctiforme (paromita98/RECONSTRUCTION-OF-GENOME-SCALE-METABOLIC-MODEL): 1,4-dimethylbenzene degradation to 4-methylbenzoate
Organism: Nostoc punctiforme
14 reactions and 4 genes.

reaction | equation | compartment | EC | gene rule | PMID
rxn00957_c0: 4-hydroxybenzaldehyde:NAD+ oxidoreductase | H2O + NAD + p-Hydroxybenzaldehyde <-> 2 H+ + NADH + 4-Hydroxybenzoate | cytosol | 1.2.1.28 | NC_010628_1_1438448_1439881 | -
rxn01293_c0: Aromatic alcohol:NAD+ oxidoreductase | NAD + Phenylcarbinol <-> H+ + NADH + Benzaldehyde | cytosol | 1.1.1.90 | - | -
rxn01032_c0: Benzaldehyde:NAD+ oxidoreductase | H2O + NAD + Benzaldehyde <-> 2 H+ + NADH + Benzoate | cytosol | 1.2.1.28 | NC_010628_1_1438448_1439881 or NC_010628_1_5750450_5749086 | -
rxn01597_c0: cyclohexanol:NAD+ oxidoreductase | H+ + NADH + Cyclohexanone <-> NAD + Hexalin | cytosol | 1.1.1.90 | - | -
rxn01902_c0: Phenylethylalcohol:NAD+ oxidoreductase | NAD + 2-phenylethanol <-> H+ + NADH + alpha-Tolualdehyde | cytosol | 1.1.1.1 | NC_010628_1_7714506_7713340 | -
rxn02996_c0: 4-Hydroxyphenylethanol:NAD+ oxidoreductase | NAD + Tyrosol <-> H+ + NADH + 4-Hydroxyphenylacetaldehyde | cytosol | 1.1.1.1 | NC_010628_1_7714506_7713340 | -
rxn03547_c0: p-Cumic alcohol:NAD+ oxidoreductase | NAD + p-Cumic alcohol <-> H+ + NADH + Cuminaldehyde | cytosol | 1.1.1.90 | - | -
rxn03594_c0: 4-Methylbenzyl alcohol:NAD+ oxidoreductase | NAD + 4-Tolylcarbinol <-> H+ + NADH + p-Tolualdehyde | cytosol | 1.1.1.90 | - | -
rxn03601_c0: p-Methylbenzaldehyde:NADP+ oxidoreductase | H2O + NADP + p-Tolualdehyde <-> 2 H+ + NADPH + Toluate | cytosol | 1.2.1.7 | NC_010628_1_1438448_1439881 or NC_010628_1_5750450_5749086 or NC_010628_1_981436_982713 | -
rxn03649_c0: Benzyl alcohol dehydrogenase | NAD + 3-methylbenzylalcohol <-> H+ + NADH + m-Tolualdehyde | cytosol | 1.1.1.90 | - | -
rxn03935_c0: rxn03935 | H2O + NADP + m-Tolualdehyde <-> 2 H+ + NADPH + m-toluate | cytosol | 1.2.1.7 | NC_010628_1_1438448_1439881 or NC_010628_1_5750450_5749086 or NC_010628_1_981436_982713 | -
rxn03650_c0: rxn03650 | NAD + 2-Methylbenzyl alcohol <-> H+ + NADH + o-Tolualdehyde | cytosol | 1.1.1.90 | - | -
rxn03934_c0: rxn03934 | H2O + NADP + o-Tolualdehyde <-> 2 H+ + NADPH + o-Toluate | cytosol | 1.2.1.7 | NC_010628_1_1438448_1439881 or NC_010628_1_5750450_5749086 or NC_010628_1_981436_982713 | -
rxn07482_c0: 3-hydroxybenzaldehyde:NAD+ oxidoreductase | H2O + NAD + 3-Hydroxybenzaldehyde <-> 2 H+ + NADH + 3-Hydroxybenzoate | cytosol | 1.2.1.28 | NC_010628_1_1438448_1439881 | -

Genes: NC_010628_1_1438448_1439881, NC_010628_1_5750450_5749086, NC_010628_1_7714506_7713340, NC_010628_1_981436_982713